One subsystem of AGORA2 Escherichia coli DEC3A, a genome-scale metabolic model of Escherichia coli DEC3A, version 2.01: 132 reactions and 13 genes.

1. 10-methyl-trans-undec-2-enoyl-ACPNAD+ oxidoreductase (A-specific), EC 1.3.1.9
   10-methyl-trans-undec-2-enoyl-ACP + H+ + NADH => 10-methyl-undecanoyl-ACP + NAD+  (cytosol)
   Genes: BD49_RS15570

2. 10-methyl-undecanoyl-ACPmalonyl-[acyl-carrier-protein] C-acyltransferase (decarboxylating), EC 2.3.1.41
   10-methyl-undecanoyl-ACP + H+ + Malonyl-[acyl-carrier protein] => 12-methyl-3-oxo-tridecanoyl-ACP + acyl carrier protein + CO2  (cytosol)
   Genes: BD49_RS18280 and (BD49_RS18260 or BD49_RS19035)

3. 12-methyl-3-oxo-tridecanoyl-ACPNADP+ oxidoreductase, EC 1.1.1.100
   12-methyl-3-oxo-tridecanoyl-ACP + H+ + NADPH <=> 12-methyl-3-hydroxy-tridecanoyl-ACP + NADP+  (cytosol)
   Genes: BD49_RS18270 or BD49_RS19055

4. Fatty-acyl-ACP synthase (n-C14:0ACP), reversed
   acyl carrier protein + CO2 + H2O + Myristoyl-ACP (n-C14:0ACP) + 2 NADP+ => Dodecanoyl-ACP (n-C12:0ACP) + 3 H+ + Malonyl-[acyl-carrier protein] + 2 NADPH  (cytosol)

5. 3-oxoacyl-[acyl-carrier-protein] synthase (n-C14:0), EC 2.3.1.41
   Dodecanoyl-ACP (n-C12:0ACP) + H+ + Malonyl-[acyl-carrier protein] => 3-Oxotetradecanoyl-[acyl-carrier protein] + acyl carrier protein + CO2  (cytosol)
   Genes: (BD49_RS18280 and (BD49_RS19035 or BD49_RS18260)) or BD49_RS10700

6. 3-oxoacyl-[acyl-carrier-protein] reductase (n-C14:0), EC 1.1.1.100
   3-Oxotetradecanoyl-[acyl-carrier protein] + H+ + NADPH <=> (R)-3-Hydroxytetradecanoyl-[acyl-carrier protein] + NADP+  (cytosol)
   Genes: BD49_RS19055 or BD49_RS18270

7. 3-hydroxyacyl-[acyl-carrier-protein] dehydratase (n-C14:0), EC 4.2.1.59
   (R)-3-Hydroxytetradecanoyl-[acyl-carrier protein] => H2O + trans-Tetradec-2-enoyl-[acyl-carrier protein]  (cytosol)

8. enoyl-[acyl-carrier-protein] reductase (NADH) (n-C14:0), EC 1.3.1.9
   H+ + NADH + trans-Tetradec-2-enoyl-[acyl-carrier protein] => Myristoyl-ACP (n-C14:0ACP) + NAD+  (cytosol)
   Genes: BD49_RS15570

9. 3-oxoacyl-[acyl-carrier-protein] synthase (n-C16:0), EC 2.3.1.41
   H+ + Malonyl-[acyl-carrier protein] + Myristoyl-ACP (n-C14:0ACP) => 3-Oxohexadecanoyl-[acyl-carrier protein] + acyl carrier protein + CO2  (cytosol)
   Genes: ((BD49_RS19035 or BD49_RS18260) and BD49_RS18280) or BD49_RS10700

10. 3-oxoacyl-[acyl-carrier-protein] reductase (n-C16:0), EC 1.1.1.100
   3-Oxohexadecanoyl-[acyl-carrier protein] + H+ + NADPH <=> R-3-hydroxypalmitoyl-[acyl-carrier protein] + NADP+  (cytosol)
   Genes: BD49_RS18270 or BD49_RS19055

11. 3-hydroxyacyl-[acyl-carrier-protein] dehydratase (n-C16:0), EC 4.2.1.59
   R-3-hydroxypalmitoyl-[acyl-carrier protein] => H2O + trans-Hexadec-2-enoyl-[acyl-carrier protein]  (cytosol)

12. enoyl-[acyl-carrier-protein] reductase (NADH) (n-C16:0), EC 1.3.1.9
   H+ + NADH + trans-Hexadec-2-enoyl-[acyl-carrier protein] => NAD+ + Palmitoyl-ACP (n-C16:0ACP)  (cytosol)
   Genes: BD49_RS15570

13. 3-oxoacyl-[acyl-carrier-protein] synthase (n-C18:0), EC 2.3.1.41
   H+ + Malonyl-[acyl-carrier protein] + Palmitoyl-ACP (n-C16:0ACP) => 3-Oxooctadecanoyl-[acyl-carrier protein] + acyl carrier protein + CO2  (cytosol)
   Genes: (BD49_RS18260 or BD49_RS19035) and BD49_RS18280

14. 3-oxoacyl-[acyl-carrier-protein] reductase (n-C18:0), EC 1.1.1.100
   3-Oxooctadecanoyl-[acyl-carrier protein] + H+ + NADPH <=> (R)-3-Hydroxyoctadecanoyl-[acyl-carrier protein] + NADP+  (cytosol)
   Genes: BD49_RS19055 or BD49_RS18270

15. 3-hydroxyacyl-[acyl-carrier-protein] dehydratase (n-C18:0), EC 4.2.1.59
   (R)-3-Hydroxyoctadecanoyl-[acyl-carrier protein] => H2O + trans-octadec-2-enoyl-[acyl-carrier protein]  (cytosol)

16. enoyl-[acyl-carrier-protein] reductase (NADH) (n-C18:0), EC 1.3.1.9
   H+ + NADH + trans-octadec-2-enoyl-[acyl-carrier protein] => NAD+ + Octadecanoyl-ACP (n-C18:0ACP)  (cytosol)
   Genes: BD49_RS15570

17. 3-oxoacyl-[acyl-carrier-protein] synthase (n-C10:0), EC 2.3.1.41
   H+ + Malonyl-[acyl-carrier protein] + Octanoyl-ACP (n-C8:0ACP) => 3-Oxodecanoyl-[acyl-carrier protein] + acyl carrier protein + CO2  (cytosol)
   Genes: ((BD49_RS18260 or BD49_RS19035) and BD49_RS18280) or BD49_RS10700

18. 3-oxoacyl-[acyl-carrier-protein] reductase (n-C10:0), EC 1.1.1.100
   3-Oxodecanoyl-[acyl-carrier protein] + H+ + NADPH <=> (R)-3-Hydroxydecanoyl-[acyl-carrier protein] + NADP+  (cytosol)
   Genes: BD49_RS19055 or BD49_RS18270

19. 3-hydroxyacyl-[acyl-carrier-protein] dehydratase (n-C10:0), EC 4.2.1.59
   (R)-3-Hydroxydecanoyl-[acyl-carrier protein] => H2O + trans-Dec-2-enoyl-[acyl-carrier protein]  (cytosol)

20. enoyl-[acyl-carrier-protein] reductase (NADH) (n-C10:0), EC 1.3.1.9
   H+ + NADH + trans-Dec-2-enoyl-[acyl-carrier protein] => Decanoyl-ACP (n-C10:0ACP) + NAD+  (cytosol)
   Genes: BD49_RS15570

21. 3-oxoacyl-[acyl-carrier-protein] synthase (n-C12:0), EC 2.3.1.41
   Decanoyl-ACP (n-C10:0ACP) + H+ + Malonyl-[acyl-carrier protein] => 3-Oxododecanoyl-[acyl-carrier protein] + acyl carrier protein + CO2  (cytosol)
   Genes: (BD49_RS18280 and (BD49_RS18260 or BD49_RS19035)) or BD49_RS10700

22. 3-oxoacyl-[acyl-carrier-protein] reductase (n-C12:0), EC 1.1.1.100
   3-Oxododecanoyl-[acyl-carrier protein] + H+ + NADPH <=> (R)-3-Hydroxydodecanoyl-[acyl-carrier protein] + NADP+  (cytosol)
   Genes: BD49_RS18270 or BD49_RS19055

23. 3-hydroxyacyl-[acyl-carrier-protein] dehydratase (n-C12:0), EC 4.2.1.59
   (R)-3-Hydroxydodecanoyl-[acyl-carrier protein] => H2O + trans-Dodec-2-enoyl-[acyl-carrier protein]  (cytosol)

24. enoyl-[acyl-carrier-protein] reductase (NADH) (n-C12:0), EC 1.3.1.9
   H+ + NADH + trans-Dodec-2-enoyl-[acyl-carrier protein] => Dodecanoyl-ACP (n-C12:0ACP) + NAD+  (cytosol)
   Genes: BD49_RS15570

25. 10-methyl-dodecanoyl-ACPmalonyl-[acyl-carrier-protein] C-acyltransferase (decarboxylating), EC 2.3.1.41
   10-methyl-dodecanoyl-ACP + H+ + Malonyl-[acyl-carrier protein] => 12-methyl-3-oxo-tetra-decanoyl-ACP + acyl carrier protein + CO2  (cytosol)
   Genes: (BD49_RS19035 or BD49_RS18260) and BD49_RS18280

26. 12-methyl-3-oxo-tetra-decanoyl-ACPNADP+ oxidoreductase, EC 1.1.1.100
   12-methyl-3-oxo-tetra-decanoyl-ACP + H+ + NADPH <=> 12-methyl-3-hydroxy-tetra-decanoyl-ACP + NADP+  (cytosol)
   Genes: BD49_RS19055 or BD49_RS18270

27. 12-methyl-3-hydroxy-tetra-decanoyl-ACP hydro-lyase, EC 4.2.1.59
   12-methyl-3-hydroxy-tetra-decanoyl-ACP => 12-methyl-trans-tetra-dec-2-enoyl-ACP + H2O  (cytosol)

28. 12-methyl-trans-tetra-dec-2-enoyl-ACPNAD+ oxidoreductase (A-specific), EC 1.3.1.9
   12-methyl-trans-tetra-dec-2-enoyl-ACP + H+ + NADH => 12-methyl-tetra-decanoyl-ACP + NAD+  (cytosol)
   Genes: BD49_RS15570

29. 12-methyl-tetra-decanoyl-ACPmalonyl-[acyl-carrier-protein] C-acyltransferase (decarboxylating), EC 2.3.1.41
   12-methyl-tetra-decanoyl-ACP + H+ + Malonyl-[acyl-carrier protein] => 14-methyl-3-oxo-hexa-decanoyl-ACP + acyl carrier protein + CO2  (cytosol)
   Genes: (BD49_RS19035 or BD49_RS18260) and BD49_RS18280

30. 14-methyl-3-oxo-hexa-decanoyl-ACPNADP+ oxidoreductase, EC 1.1.1.100
   14-methyl-3-oxo-hexa-decanoyl-ACP + H+ + NADPH <=> 14-methyl-3-hydroxy-hexa-decanoyl-ACP + NADP+  (cytosol)
   Genes: BD49_RS18270 or BD49_RS19055

31. 14-methyl-3-hydroxy-hexa-decanoyl-ACP hydro-lyase, EC 4.2.1.59
   14-methyl-3-hydroxy-hexa-decanoyl-ACP => 14-methyl-trans-hexa-dec-2-enoyl-ACP + H2O  (cytosol)

32. 14-methyl-trans-hexa-dec-2-enoyl-ACPNAD+ oxidoreductase (A-specific), EC 1.3.1.9
   14-methyl-trans-hexa-dec-2-enoyl-ACP + H+ + NADH => 14-methyl-hexa-decanoyl-ACP + NAD+  (cytosol)
   Genes: BD49_RS15570

33. 11-methyl-dodecanoyl-ACPmalonyl-[acyl-carrier-protein] C-acyltransferase (decarboxylating), EC 2.3.1.41
   11-methyl-dodecanoyl-ACP + H+ + Malonyl-[acyl-carrier protein] => 13-methyl-3-oxo-tetra-decanoyl-ACP + acyl carrier protein + CO2  (cytosol)
   Genes: (BD49_RS18260 or BD49_RS19035) and BD49_RS18280

34. 13-methyl-3-oxo-tetra-decanoyl-ACPNADP+ oxidoreductase, EC 1.1.1.100
   13-methyl-3-oxo-tetra-decanoyl-ACP + H+ + NADPH <=> 13-methyl-3-hydroxy-tetra-decanoyl-ACP + NADP+  (cytosol)
   Genes: BD49_RS19055 or BD49_RS18270

35. 13-methyl-3-hydroxy-tetra-decanoyl-ACP hydro-lyase, EC 4.2.1.59
   13-methyl-3-hydroxy-tetra-decanoyl-ACP => 13-methyl-trans-tetra-dec-2-enoyl-ACP + H2O  (cytosol)

36. 13-methyl-trans-tetra-dec-2-enoyl-ACPNAD+ oxidoreductase (A-specific), EC 1.3.1.9
   13-methyl-trans-tetra-dec-2-enoyl-ACP + H+ + NADH => 13-methyl-tetra-decanoyl-ACP + NAD+  (cytosol)
   Genes: BD49_RS15570

37. 13-methyl-tetra-decanoyl-ACPmalonyl-[acyl-carrier-protein] C-acyltransferase (decarboxylating), EC 2.3.1.41
   13-methyl-tetra-decanoyl-ACP + H+ + Malonyl-[acyl-carrier protein] => 15-methyl-3-oxo-hexa-decanoyl-ACP + acyl carrier protein + CO2  (cytosol)
   Genes: (BD49_RS19035 or BD49_RS18260) and BD49_RS18280

38. 15-methyl-3-oxo-hexa-decanoyl-ACPNADP+ oxidoreductase, EC 1.1.1.100
   15-methyl-3-oxo-hexa-decanoyl-ACP + H+ + NADPH <=> 15-methyl-3-hydroxy-hexa-decanoyl-ACP + NADP+  (cytosol)
   Genes: BD49_RS18270 or BD49_RS19055

39. 15-methyl-3-hydroxy-hexa-decanoyl-ACP hydro-lyase, EC 4.2.1.59
   15-methyl-3-hydroxy-hexa-decanoyl-ACP => 15-methyl-trans-hexa-dec-2-enoyl-ACP + H2O  (cytosol)

40. 15-methyl-trans-hexa-dec-2-enoyl-ACPNAD+ oxidoreductase (A-specific), EC 1.3.1.9
   15-methyl-trans-hexa-dec-2-enoyl-ACP + H+ + NADH => 15-methyl-hexa-decanoyl-ACP + NAD+  (cytosol)
   Genes: BD49_RS15570

41. 12-methyl-tridecanoyl-ACPmalonyl-[acyl-carrier-protein] C-acyltransferase (decarboxylating), EC 2.3.1.41
   12-methyl-tridecanoyl-ACP + H+ + Malonyl-[acyl-carrier protein] => 14-methyl-3-oxo-pentadecanoyl-ACP + acyl carrier protein + CO2  (cytosol)
   Genes: (BD49_RS18260 or BD49_RS19035) and BD49_RS18280

42. 14-methyl-3-oxo-pentadecanoyl-ACPNADP+ oxidoreductase, EC 1.1.1.100
   14-methyl-3-oxo-pentadecanoyl-ACP + H+ + NADPH <=> 14-methyl-3-hydroxy-pentadecanoyl-ACP + NADP+  (cytosol)
   Genes: BD49_RS19055 or BD49_RS18270

43. 2-methylpropionyl-ACPmalonyl-[acyl-carrier-protein] C-acyltransferase (decarboxylating), EC 2.3.1.41
   2-methylpropionyl-ACP,isobutyryl-ACP + H+ + Malonyl-[acyl-carrier protein] => 4-methyl-3-oxo-pentanoyl-ACP + acyl carrier protein + CO2  (cytosol)
   Genes: (BD49_RS19035 or BD49_RS18260) and BD49_RS18280

44. 4-methyl-3-oxo-pentanoyl-ACPNADP+ oxidoreductase, EC 1.1.1.100
   4-methyl-3-oxo-pentanoyl-ACP + H+ + NADPH <=> 4-methyl-3-hydroxy-pentanoyl-ACP + NADP+  (cytosol)
   Genes: BD49_RS19055 or BD49_RS18270

45. 3-methylbutanoyl-ACPmalonyl-[acyl-carrier-protein] C-acyltransferase (decarboxylating), EC 2.3.1.41
   3-methylbutanoyl-ACP,isovaleryl-ACP + H+ + Malonyl-[acyl-carrier protein] => 5-methyl-3-oxo-hexanoyl-ACP + acyl carrier protein + CO2  (cytosol)
   Genes: (BD49_RS19035 or BD49_RS18260) and BD49_RS18280

46. 5-methyl-3-oxo-hexanoyl-ACPNADP+ oxidoreductase, EC 1.1.1.100
   5-methyl-3-oxo-hexanoyl-ACP + H+ + NADPH <=> 5-methyl-3-hydroxy-hexanoyl-ACP + NADP+  (cytosol)
   Genes: BD49_RS18270 or BD49_RS19055

47. 5-methyl-3-hydroxy-hexanoyl-ACP hydro-lyase, EC 4.2.1.59
   5-methyl-3-hydroxy-hexanoyl-ACP => 5-methyl-trans-hex-2-enoyl-ACP + H2O  (cytosol)

48. 5-methyl-trans-hex-2-enoyl-ACPNAD+ oxidoreductase (A-specific), EC 1.3.1.9
   5-methyl-trans-hex-2-enoyl-ACP + H+ + NADH => 5-methyl-hexanoyl-ACP + NAD+  (cytosol)
   Genes: BD49_RS15570

49. 5-methyl-hexanoyl-ACPmalonyl-[acyl-carrier-protein] C-acyltransferase (decarboxylating), EC 2.3.1.41
   5-methyl-hexanoyl-ACP + H+ + Malonyl-[acyl-carrier protein] => 7-methyl-3-oxo-octanoyl-ACP + acyl carrier protein + CO2  (cytosol)
   Genes: BD49_RS18280 and (BD49_RS18260 or BD49_RS19035)

50. 7-methyl-3-oxo-octanoyl-ACPNADP+ oxidoreductase, EC 1.1.1.100
   7-methyl-3-oxo-octanoyl-ACP + H+ + NADPH <=> 7-methyl-3-hydroxy-octanoyl-ACP + NADP+  (cytosol)
   Genes: BD49_RS18270 or BD49_RS19055

51. 7-methyl-3-hydroxy-octanoyl-ACP hydro-lyase, EC 4.2.1.59
   7-methyl-3-hydroxy-octanoyl-ACP => 7-methyl-trans-oct-2-enoyl-ACP + H2O  (cytosol)

52. 7-methyl-trans-oct-2-enoyl-ACPNAD+ oxidoreductase (A-specific), EC 1.3.1.9
   7-methyl-trans-oct-2-enoyl-ACP + H+ + NADH => 7-methyl-octanoyl-ACP + NAD+  (cytosol)
   Genes: BD49_RS15570

53. 7-methyl-octanoyl-ACPmalonyl-[acyl-carrier-protein] C-acyltransferase (decarboxylating), EC 2.3.1.41
   7-methyl-octanoyl-ACP + H+ + Malonyl-[acyl-carrier protein] => 9-methyl-3-oxo-decanoyl-ACP + acyl carrier protein + CO2  (cytosol)
   Genes: BD49_RS18280 and (BD49_RS18260 or BD49_RS19035)

54. 9-methyl-3-oxo-decanoyl-ACPNADP+ oxidoreductase, EC 1.1.1.100
   9-methyl-3-oxo-decanoyl-ACP + H+ + NADPH <=> 9-methyl-3-hydroxy-decanoyl-ACP + NADP+  (cytosol)
   Genes: BD49_RS18270 or BD49_RS19055

55. 9-methyl-3-hydroxy-decanoyl-ACP hydro-lyase, EC 4.2.1.59
   9-methyl-3-hydroxy-decanoyl-ACP => 9-methyl-trans-dec-2-enoyl-ACP + H2O  (cytosol)

56. 9-methyl-trans-dec-2-enoyl-ACPNAD+ oxidoreductase (A-specific), EC 1.3.1.9
   9-methyl-trans-dec-2-enoyl-ACP + H+ + NADH => 9-methyl-decanoyl-ACP + NAD+  (cytosol)
   Genes: BD49_RS15570

57. 9-methyl-decanoyl-ACPmalonyl-[acyl-carrier-protein] C-acyltransferase (decarboxylating), EC 2.3.1.41
   9-methyl-decanoyl-ACP + H+ + Malonyl-[acyl-carrier protein] => 11-methyl-3-oxo-dodecanoyl-ACP + acyl carrier protein + CO2  (cytosol)
   Genes: BD49_RS18280 and (BD49_RS18260 or BD49_RS19035)

58. 11-methyl-3-oxo-dodecanoyl-ACPNADP+ oxidoreductase, EC 1.1.1.100
   11-methyl-3-oxo-dodecanoyl-ACP + H+ + NADPH <=> 11-methyl-3-hydroxy-dodecanoyl-ACP + NADP+  (cytosol)
   Genes: BD49_RS19055 or BD49_RS18270

59. 11-methyl-3-hydroxy-dodecanoyl-ACP hydro-lyase, EC 4.2.1.59
   11-methyl-3-hydroxy-dodecanoyl-ACP => 11-methyl-trans-dodec-2-enoyl-ACP + H2O  (cytosol)

60. 11-methyl-trans-dodec-2-enoyl-ACPNAD+ oxidoreductase (A-specific), EC 1.3.1.9
   11-methyl-trans-dodec-2-enoyl-ACP + H+ + NADH => 11-methyl-dodecanoyl-ACP + NAD+  (cytosol)
   Genes: BD49_RS15570

61. 4-methyl-3-oxo-hexanoyl-ACPmalonyl-[acyl-carrier-protein] C-acyltransferase (decarboxylating), EC 2.3.1.41
   2-methylbutanoyl-ACP,2-methylbutyryl-ACP + H+ + Malonyl-[acyl-carrier protein] => 4-methyl-3-oxo-hexanoyl-ACP + acyl carrier protein + CO2  (cytosol)
   Genes: BD49_RS18280 and (BD49_RS19035 or BD49_RS18260)

62. 4-methyl-3-oxo-hexanoyl-ACPNADP+ oxidoreductase, EC 1.1.1.100
   4-methyl-3-oxo-hexanoyl-ACP + H+ + NADPH <=> 4-methyl-3-hydroxy-hexanoyl-ACP + NADP+  (cytosol)
   Genes: BD49_RS19055 or BD49_RS18270

63. 4-methyl-3-hydroxy-hexanoyl-ACP hydro-lyase, EC 4.2.1.59
   4-methyl-3-hydroxy-hexanoyl-ACP => 4-methyl-trans-hex-2-enoyl-ACP + H2O  (cytosol)

64. 4-methyl-trans-hex-2-enoyl-ACPNAD+ oxidoreductase (A-specific), EC 1.3.1.9
   4-methyl-trans-hex-2-enoyl-ACP + H+ + NADH => 4-methyl-hexanoyl-ACP + NAD+  (cytosol)
   Genes: BD49_RS15570

65. 4-methyl-hexanoyl-ACPmalonyl-[acyl-carrier-protein] C-acyltransferase (decarboxylating), EC 2.3.1.41
   4-methyl-hexanoyl-ACP + H+ + Malonyl-[acyl-carrier protein] => 6-methyl-3-oxo-octanoyl-ACP + acyl carrier protein + CO2  (cytosol)
   Genes: BD49_RS18280 and (BD49_RS19035 or BD49_RS18260)

66. 6-methyl-3-oxo-octanoyl-ACPNADP+ oxidoreductase, EC 1.1.1.100
   6-methyl-3-oxo-octanoyl-ACP + H+ + NADPH <=> 6-methyl-3-hydroxy-octanoyl-ACP + NADP+  (cytosol)
   Genes: BD49_RS18270 or BD49_RS19055

67. 6-methyl-3-hydroxy-octanoyl-ACP hydro-lyase, EC 4.2.1.59
   6-methyl-3-hydroxy-octanoyl-ACP => 6-methyl-trans-oct-2-enoyl-ACP + H2O  (cytosol)

68. 6-methyl-trans-oct-2-enoyl-ACPNAD+ oxidoreductase (A-specific), EC 1.3.1.9
   6-methyl-trans-oct-2-enoyl-ACP + H+ + NADH => 6-methyl-octanoyl-ACP + NAD+  (cytosol)
   Genes: BD49_RS15570

69. 6-methyl-octanoyl-ACPmalonyl-[acyl-carrier-protein] C-acyltransferase (decarboxylating), EC 2.3.1.41
   6-methyl-octanoyl-ACP + H+ + Malonyl-[acyl-carrier protein] => 8-methyl-3-oxo-decanoyl-ACP + acyl carrier protein + CO2  (cytosol)
   Genes: (BD49_RS18260 or BD49_RS19035) and BD49_RS18280

70. 8-methyl-3-oxo-decanoyl-ACPNADP+ oxidoreductase, EC 1.1.1.100
   8-methyl-3-oxo-decanoyl-ACP + H+ + NADPH <=> 8-methyl-3-hydroxy-decanoyl-ACP + NADP+  (cytosol)
   Genes: BD49_RS18270 or BD49_RS19055

71. 8-methyl-3-hydroxy-decanoyl-ACP hydro-lyase, EC 4.2.1.59
   8-methyl-3-hydroxy-decanoyl-ACP => 8-methyl-trans-dec-2-enoyl-ACP + H2O  (cytosol)

72. 8-methyl-trans-dec-2-enoyl-ACPNAD+ oxidoreductase (A-specific), EC 1.3.1.9
   8-methyl-trans-dec-2-enoyl-ACP + H+ + NADH => 8-methyl-decanoyl-ACP + NAD+  (cytosol)
   Genes: BD49_RS15570

73. 8-methyl-decanoyl-ACPmalonyl-[acyl-carrier-protein] C-acyltransferase (decarboxylating), EC 2.3.1.41
   8-methyl-decanoyl-ACP + H+ + Malonyl-[acyl-carrier protein] => 10-methyl-3-oxo-dodecanoyl-ACP + acyl carrier protein + CO2  (cytosol)
   Genes: (BD49_RS18260 or BD49_RS19035) and BD49_RS18280

74. 10-methyl-3-oxo-dodecanoyl-ACPNADP+ oxidoreductase, EC 1.1.1.100
   10-methyl-3-oxo-dodecanoyl-ACP + H+ + NADPH <=> 10-methyl-3-hydroxy-dodecanoyl-ACP + NADP+  (cytosol)
   Genes: BD49_RS19055 or BD49_RS18270

75. 10-methyl-3-hydroxy-dodecanoyl-ACP hydro-lyase, EC 4.2.1.59
   10-methyl-3-hydroxy-dodecanoyl-ACP => 10-methyl-trans-dodec-2-enoyl-ACP + H2O  (cytosol)

76. 10-methyl-trans-dodec-2-enoyl-ACPNAD+ oxidoreductase (A-specific), EC 1.3.1.9
   10-methyl-trans-dodec-2-enoyl-ACP + H+ + NADH => 10-methyl-dodecanoyl-ACP + NAD+  (cytosol)
   Genes: BD49_RS15570

77. 4-methyl-pentanoyl-ACPmalonyl-[acyl-carrier-protein] C-acyltransferase (decarboxylating), EC 2.3.1.41
   4-methyl-pentanoyl-ACP + H+ + Malonyl-[acyl-carrier protein] => 6-methyl-3-oxo-heptanoyl-ACP + acyl carrier protein + CO2  (cytosol)
   Genes: (BD49_RS18260 or BD49_RS19035) and BD49_RS18280

78. 6-methyl-3-oxo-heptanoyl-ACPNADP+ oxidoreductase, EC 1.1.1.100
   6-methyl-3-oxo-heptanoyl-ACP + H+ + NADPH <=> 6-methyl-3-hydroxy-heptanoyl-ACP + NADP+  (cytosol)
   Genes: BD49_RS19055 or BD49_RS18270

79. 3-oxoacyl-[acyl-carrier-protein] synthase (n-C6:0), EC 2.3.1.41
   Butyryl-ACP (n-C4:0ACP) + H+ + Malonyl-[acyl-carrier protein] => 3-Oxohexanoyl-[acyl-carrier protein] + acyl carrier protein + CO2  (cytosol)
   Genes: ((BD49_RS18260 or BD49_RS19035) and BD49_RS18280) or BD49_RS10700

80. 3-oxoacyl-[acyl-carrier-protein] reductase (n-C6:0), EC 1.1.1.100
   3-Oxohexanoyl-[acyl-carrier protein] + H+ + NADPH <=> (R)-3-Hydroxyhexanoyl-[acyl-carrier protein] + NADP+  (cytosol)
   Genes: BD49_RS19055 or BD49_RS18270

81. 3-hydroxyacyl-[acyl-carrier-protein] dehydratase (n-C6:0), EC 4.2.1.59
   (R)-3-Hydroxyhexanoyl-[acyl-carrier protein] => H2O + trans-Hex-2-enoyl-[acyl-carrier protein]  (cytosol)

82. enoyl-[acyl-carrier-protein] reductase (NADH) (n-C6:0), EC 1.3.1.9
   H+ + NADH + trans-Hex-2-enoyl-[acyl-carrier protein] => Hexanoyl-ACP (n-C6:0ACP) + NAD+  (cytosol)
   Genes: BD49_RS15570

83. 3-oxoacyl-[acyl-carrier-protein] synthase (n-C8:0), EC 2.3.1.41
   H+ + Hexanoyl-ACP (n-C6:0ACP) + Malonyl-[acyl-carrier protein] => 3-Oxooctanoyl-[acyl-carrier protein] + acyl carrier protein + CO2  (cytosol)
   Genes: ((BD49_RS19035 or BD49_RS18260) and BD49_RS18280) or BD49_RS10700

84. 3-oxoacyl-[acyl-carrier-protein] reductase (n-C8:0), EC 1.1.1.100
   3-Oxooctanoyl-[acyl-carrier protein] + H+ + NADPH <=> (R)-3-Hydroxyoctanoyl-[acyl-carrier protein] + NADP+  (cytosol)
   Genes: BD49_RS19055 or BD49_RS18270

85. 3-hydroxyacyl-[acyl-carrier-protein] dehydratase (n-C8:0), EC 4.2.1.59
   (R)-3-Hydroxyoctanoyl-[acyl-carrier protein] => H2O + trans-Oct-2-enoyl-[acyl-carrier protein]  (cytosol)

86. enoyl-[acyl-carrier-protein] reductase (NADH) (n-C8:0), EC 1.3.1.9
   H+ + NADH + trans-Oct-2-enoyl-[acyl-carrier protein] => NAD+ + Octanoyl-ACP (n-C8:0ACP)  (cytosol)
   Genes: BD49_RS15570

87. 6-methyl-heptanoyl-ACPmalonyl-[acyl-carrier-protein] C-acyltransferase (decarboxylating), EC 2.3.1.41
   6-methyl-heptanoyl-ACP + H+ + Malonyl-[acyl-carrier protein] => 8-methyl-3-oxo-nonanoyl-ACP + acyl carrier protein + CO2  (cytosol)
   Genes: BD49_RS18280 and (BD49_RS18260 or BD49_RS19035)

88. 8-methyl-3-oxo-nonanoyl-ACPNADP+ oxidoreductase, EC 1.1.1.100
   8-methyl-3-oxo-nonanoyl-ACP + H+ + NADPH <=> 8-methyl-3-hydroxy-nonanoyl-ACP + NADP+  (cytosol)
   Genes: BD49_RS19055 or BD49_RS18270

89. 8-methyl-nonanoyl-ACPmalonyl-[acyl-carrier-protein] C-acyltransferase (decarboxylating), EC 2.3.1.41
   8-methyl-nonanoyl-ACP + H+ + Malonyl-[acyl-carrier protein] => 10-methyl-3-oxo-undecanoyl-ACP + acyl carrier protein + CO2  (cytosol)
   Genes: BD49_RS18280 and (BD49_RS19035 or BD49_RS18260)

90. 10-methyl-3-oxo-undecanoyl-ACPNADP+ oxidoreductase, EC 1.1.1.100
   10-methyl-3-oxo-undecanoyl-ACP + H+ + NADPH <=> 10-methyl-3-hydroxy-undecanoyl-ACP + NADP+  (cytosol)
   Genes: BD49_RS18270 or BD49_RS19055

91. beta-ketoacyl-ACP synthase, EC 2.3.1.41
   Acetyl-ACP + H+ + Malonyl-[acyl-carrier protein] => acyl carrier protein + Acetoacetyl-ACP + CO2  (cytosol)
   Genes: ((BD49_RS19035 or BD49_RS18260) and BD49_RS18280) or BD49_RS10700

92. 3-oxoacyl-[acyl-carrier-protein] reductase (n-C4:0), EC 1.1.1.100
   Acetoacetyl-ACP + H+ + NADPH <=> (3R)-3-Hydroxyacyl-[acyl-carrier protein] + NADP+  (cytosol)
   Genes: BD49_RS18270 or BD49_RS19055

93. 3-hydroxyacyl-[acyl-carrier-protein] dehydratase (n-C4:0), EC 4.2.1.59
   (3R)-3-Hydroxyacyl-[acyl-carrier protein] => But-2-enoyl-[acyl-carrier protein] + H2O  (cytosol)

94. enoyl-[acyl-carrier-protein] reductase (NADH) (n-C4:0), EC 1.3.1.9
   But-2-enoyl-[acyl-carrier protein] + H+ + NADH => Butyryl-ACP (n-C4:0ACP) + NAD+  (cytosol)
   Genes: BD49_RS15570

95. 12-methyl-trans-tridec-2-enoyl-ACPNAD+ oxidoreductase (A-specific), EC 1.3.1.9
   12-methyl-trans-tridec-2-enoyl-ACP + H+ + NADH => 12-methyl-tridecanoyl-ACP + NAD+  (cytosol)
   Genes: BD49_RS15570

96. 14-methyl-trans-pentadec-2-enoyl-ACPNAD+ oxidoreductase (A-specific), EC 1.3.1.9
   14-methyl-trans-pentadec-2-enoyl-ACP + H+ + NADH => 14-methyl-pentadecanoyl-ACP + NAD+  (cytosol)
   Genes: BD49_RS15570

97. 4-methyl-trans-pent-2-enoyl-ACPNAD+ oxidoreductase (A-specific), EC 1.3.1.9
   4-methyl-trans-pent-2-enoyl-ACP + H+ + NADH => 4-methyl-pentanoyl-ACP + NAD+  (cytosol)
   Genes: BD49_RS15570

98. 6-methyl-trans-hept-2-enoyl-ACPNAD+ oxidoreductase (A-specific), EC 1.3.1.9
   6-methyl-trans-hept-2-enoyl-ACP + H+ + NADH => 6-methyl-heptanoyl-ACP + NAD+  (cytosol)
   Genes: BD49_RS15570

99. 8-methyl-trans-non-2-enoyl-ACPNAD+ oxidoreductase (A-specific), EC 1.3.1.9
   8-methyl-trans-non-2-enoyl-ACP + H+ + NADH => 8-methyl-nonanoyl-ACP + NAD+  (cytosol)
   Genes: BD49_RS15570

100. 3-hydroxyacyl-CoA dehydratase (3-hydroxyisobutyryl-CoA), EC 4.2.1.17
   2-Methylprop-2-enoyl-CoA + H2O => (S)-3-Hydroxyisobutyryl-CoA  (cytosol)
   Genes: BD49_RS10620 or BD49_RS24040

101. 2-Methylprop-2-enoyl-CoA (2-Methylbut-2-enoyl-CoA), EC 4.2.1.17
   2-methylcrotonoyl-CoA(4-) + H2O <=> (2S,3S)-3-hydroxy-2-methylbutanoyl-CoA(4-)  (cytosol)
   Genes: BD49_RS10620 or BD49_RS24040

102. 3-hydroxyacyl-CoA dehydrogenase (2-Methylacetoacetyl-CoA), EC 1.1.1.35
   (2S,3S)-3-hydroxy-2-methylbutanoyl-CoA(4-) + NAD+ <=> 2-methylacetoacetyl-CoA(4-) + H+ + NADH  (cytosol)
   Genes: ((BD49_RS24040 or BD49_RS10620) and unknown gene) or (BD49_RS24040 or BD49_RS10620)

103. Fatty-Acid- Coenzyme A Ligase (Tetradecanoate), EC 6.2.1.3
   ATP + CoA + tetradecanoate (n-C14:0) => AMP + Diphosphate + Tetradecanoyl-CoA (n-C14:0CoA)  (cytosol)
   Genes: BD49_RS14130 or WP_032102015.1

104. C160 Fatty Acid Activation, EC 6.2.1.3
   ATP + CoA + Hexadecanoate (n-C16:0) => AMP + Palmitoyl-CoA (n-C16:0CoA) + Diphosphate  (cytosol)
   Genes: WP_032102015.1 or BD49_RS14130

105. Fatty-Acid- Coenzyme A Ligase (Hexadecenoate)
   ATP + CoA + Hexadecenoate (n-C16:1) <=> AMP + Hexadecenoyl-CoA (n-C16:1CoA) + Diphosphate  (cytosol)
   Genes: BD49_RS14130 or WP_032102015.1

106. C180 Fatty Acid Activation, EC 6.2.1.3
   ATP + CoA + octadecanoate (n-C18:0) => AMP + Diphosphate + Stearoyl-CoA (n-C18:0CoA)  (cytosol)
   Genes: WP_032102015.1 or BD49_RS14130

107. C181 Fatty Acid Activation, EC 6.2.1.3
   ATP + CoA + octadecenoate (n-C18:1) => AMP + Octadecenoyl-CoA (n-C18:1CoA) + Diphosphate  (cytosol)
   Genes: WP_032102015.1 or BD49_RS14130

108. fatty-acid--CoA ligase (ANTEISO15), EC 6.2.1.3
   ATP + CoA + Fatty acid (Anteiso-C15:0) <=> fa4coa,Anteiso-C15:0 CoA Anteisopentadecanoyl-CoA + AMP + Diphosphate  (cytosol)
   Genes: WP_032102015.1 or BD49_RS14130

109. fatty-acid--CoA ligase (ANTEISO17), EC 6.2.1.3
   ATP + CoA + Fatty acid (Anteiso-C17:0) <=> fa12coa,Anteiso-C17:0 CoA Anteisoheptadecanoyl-CoA + AMP + Diphosphate  (cytosol)
   Genes: BD49_RS14130 or WP_032102015.1

110. fatty-acid--CoA ligase (ISO14), EC 6.2.1.3
   ATP + CoA + Fatty acid (Iso-C14:0) <=> AMP + fa1coa,Iso-C14:0 CoA Isotetradecanoyl-CoA + Diphosphate  (cytosol)
   Genes: WP_032102015.1 or BD49_RS14130

111. fatty-acid--CoA ligase (ISO15), EC 6.2.1.3
   ATP + CoA + Fatty acid (Iso-C15:0) <=> AMP + fa3coa,Iso-C15:0 CoA Isopentadecanoyl-CoA + Diphosphate  (cytosol)
   Genes: BD49_RS14130 or WP_032102015.1

112. fatty-acid--CoA ligase (ISO16), EC 6.2.1.3
   ATP + CoA + Fatty acid (iso-C16:0) <=> AMP + fa6coa,Iso-C16:0 CoA Isohexadecanoyl-CoA + Diphosphate  (cytosol)
   Genes: BD49_RS14130 or WP_032102015.1

113. fatty-acid--CoA ligase (ISO17), EC 6.2.1.3
   ATP + CoA + Fatty acid (Iso-C17:0) <=> AMP + fa11coa, Iso-C17:0 CoA Isoheptadecanoyl-CoA + Diphosphate  (cytosol)
   Genes: WP_032102015.1 or BD49_RS14130

114. 3-hydroxyacyl-CoA dehydrogenase (acetoacetyl-CoA), EC 1.1.1.35
   Acetoacetyl-CoA + H+ + NADH <=> (S)-3-hydroxybutanoyl-CoA(4-) + NAD+  (cytosol)
   Genes: (unknown gene and (BD49_RS10620 or BD49_RS24040)) or (BD49_RS10620 or BD49_RS24040)

115. 3-hydroxyacyl-CoA dehydratase (3-hydroxybutanoyl-CoA), EC 4.2.1.17
   (S)-3-hydroxybutanoyl-CoA(4-) <=> crotonoyl-CoA(4-) + H2O  (cytosol)
   Genes: BD49_RS10620 or BD49_RS24040

116. 3-hydroxyacyl-CoA dehydrogenase (3-oxohexanoyl-CoA), EC 1.1.1.35
   3-Oxohexanoyl-CoA + H+ + NADH <=> (S)-3-Hydroxyhexanoyl-CoA + NAD+  (cytosol)
   Genes: ((BD49_RS24040 or BD49_RS10620) and unknown gene) or (BD49_RS24040 or BD49_RS10620)

117. 3-hydroxyacyl-CoA dehydrogenase (3-oxooctanoyl-CoA), EC 1.1.1.35
   3-Oxooctanoyl-CoA + H+ + NADH <=> (S)-3-Hydroxyoctanoyl-CoA + NAD+  (cytosol)
   Genes: (unknown gene and (BD49_RS10620 or BD49_RS24040)) or (BD49_RS24040 or BD49_RS10620)

118. 3-hydroxyacyl-CoA dehydratase (3-hydroxyoctanoyl-CoA), EC 4.2.1.17
   (S)-3-Hydroxyoctanoyl-CoA <=> H2O + trans-Oct-2-enoyl-CoA  (cytosol)
   Genes: BD49_RS10620 or BD49_RS24040

119. 3-hydroxyacyl-CoA dehydrogenase (3-oxodecanoyl-CoA), EC 1.1.1.35
   3-Oxodecanoyl-CoA + H+ + NADH <=> (S)-3-Hydroxydecanoyl-CoA + NAD+  (cytosol)
   Genes: ((BD49_RS24040 or BD49_RS10620) and unknown gene) or (BD49_RS24040 or BD49_RS10620)

120. 3-hydroxyacyl-CoA dehydratase (3-hydroxydecanoyl-CoA), EC 4.2.1.17
   (S)-3-Hydroxydecanoyl-CoA <=> trans-Dec-2-enoyl-CoA + H2O  (cytosol)
   Genes: BD49_RS10620 or BD49_RS24040

121. 3-hydroxyacyl-CoA dehydrogenase (3-oxododecanoyl-CoA), EC 1.1.1.35
   3-Oxododecanoyl-CoA + H+ + NADH <=> (S)-3-Hydroxydodecanoyl-CoA + NAD+  (cytosol)
   Genes: (unknown gene and (BD49_RS10620 or BD49_RS24040)) or (BD49_RS10620 or BD49_RS24040)

122. 3-hydroxyacyl-CoA dehydratase (3-hydroxydodecanoyl-CoA), EC 4.2.1.17
   (S)-3-Hydroxydodecanoyl-CoA <=> trans-Dodec-2-enoyl-CoA + H2O  (cytosol)
   Genes: BD49_RS10620 or BD49_RS24040

123. 3-hydroxyacyl-CoA dehydrogenase (3-oxotetradecanoyl-CoA), EC 1.1.1.35
   3-Oxotetradecanoyl-CoA + H+ + NADH <=> (S)-3-Hydroxytetradecanoyl-CoA + NAD+  (cytosol)
   Genes: ((BD49_RS10620 or BD49_RS24040) and unknown gene) or (BD49_RS10620 or BD49_RS24040)

124. 3-hydroxyacyl-CoA dehydratase (3-hydroxytetradecanoyl-CoA), EC 4.2.1.17
   (S)-3-Hydroxytetradecanoyl-CoA <=> H2O + trans-Tetradec-2-enoyl-CoA  (cytosol)
   Genes: BD49_RS24040 or BD49_RS10620

125. 3-hydroxyacyl-CoA dehydrogenase (3-oxohexadecanoyl-CoA), EC 1.1.1.35
   3-oxopalmitoyl-CoA(4-) + H+ + NADH <=> (S)-3-Hydroxyhexadecanoyl-CoA + NAD+  (cytosol)
   Genes: (unknown gene and (BD49_RS10620 or BD49_RS24040)) or (BD49_RS10620 or BD49_RS24040)

126. 3-hydroxyacyl-CoA dehydratase (3-hydroxyhexadecanoyl-CoA), EC 4.2.1.17
   (S)-3-Hydroxyhexadecanoyl-CoA <=> H2O + trans-Hexadec-2-enoyl-CoA  (cytosol)
   Genes: BD49_RS10620 or BD49_RS24040

127. 3-hydroxyadipyl-CoA dehydrogenase (NADH), EC 1.1.1.35
   (3S)-3-Hydroxyadipyl-CoA + NAD+ => H+ + NADH + 3-Oxoadipyl-CoA  (cytosol)
   Genes: (unknown gene and (BD49_RS24040 or BD49_RS10620)) or (BD49_RS24040 or BD49_RS10620)

128. Palmitoyl Coenzyme A Hydrolase
   docosanoylcoa + H2O <=> CoA + Behenic acid + H+  (cytosol)
   Genes: BD49_RS11505 or BD49_RS23265

129. Palmitoyl Coenzyme A Hydrolase, EC 3.1.2.2
   H2O + tetracosanoyl-CoA (n-C24:0CoA) <=> CoA + H+ + lignocerate  (cytosol)
   Genes: BD49_RS23265 or BD49_RS11505

130. RE3237
   H2O + nervonyl coenzyme A <=> CoA + H+ + nervonate  (cytosol)
   Genes: BD49_RS23265 or BD49_RS11505

131. RE3238
   11-cis-eicosenoyl-CoA + H2O <=> Eicosenoic acid + CoA + H+  (cytosol)
   Genes: BD49_RS23265 or BD49_RS11505

132. RE3239
   cis-13-docosenoyl-CoA + H2O <=> CoA + docosenoic acid (C22:1) + H+  (cytosol)
   Genes: BD49_RS11505 or BD49_RS23265

Subsystem: Fatty acid synthesis